Pyruvate metabolism in Lactobacillus taiwanensis
Subsystem of Lactobacillus taiwanensis strain 601c (Tjmoutinho/Lactobacillus), a genome-scale metabolic model of Lactobacillus taiwanensis. It holds 6 reactions and 8 genes.
The model file names no subsystems; reactions are grouped by the subsystem or pathway that their identifiers have in BiGG, VMH, KEGG or MetaCyc, so a group may be only a fragment of its pathway.

1. (R)-Lactate:ferricytochrome-c 2-oxidoreductase (rxn00146_c), EC 1.1.2.4
   2 Cytochrome c3+ + D-Lactate <-> Pyruvate + 2 H+ + 2 Cytochrome c2+  (cytosol)
   Genes: 508451_._8_._peg_._717

2. Pyruvate:oxygen 2-oxidoreductase (phosphorylating) (rxn00152_c), EC 1.2.3.3
   O2 + Phosphate + Pyruvate + H+ -> CO2 + H2O2 + Acetylphosphate  (cytosol)
   Genes: 508451_._8_._peg_._1554

3. (R)-Lactate:NAD+ oxidoreductase (rxn00500_c), EC 1.1.1.28
   NAD + D-Lactate <-> NADH + Pyruvate + H+  (cytosol)
   Genes: 508451_._8_._peg_._717 or 508451_._8_._peg_._717

4. (S)-Lactate:ferricytochrome-c 2-oxidoreductase (rxn00145_c), EC 1.1.2.3
   2 Cytochrome c3+ + L-Lactate <-> Pyruvate + 2 H+ + 2 Cytochrome c2+  (cytosol)
   Genes: 508451_._8_._peg_._1123 or 508451_._8_._peg_._1514 or 508451_._8_._peg_._2020 or 508451_._8_._peg_._953

5. phosphate:oxaloacetate carboxy-lyase (adding phosphate;phosphoenolpyruvate-forming) (rxn00251_c), EC 4.1.1.31
   Phosphate + Oxaloacetate + H+ <-> H2O + CO2 + Phosphoenolpyruvate  (cytosol)
   Genes: 508451_._8_._peg_._1652

6. oxaloacetate carboxy-lyase (pyruvate-forming) (rxn00162_c), EC 1.1.1.38, 1.1.1.40, 4.1.1.112
   Oxaloacetate + H+ -> CO2 + Pyruvate  (cytosol)
   Genes: 508451_._8_._peg_._1713

Genes: 508451_._8_._peg_._1554, 508451_._8_._peg_._717, 508451_._8_._peg_._1652, 508451_._8_._peg_._1713, 508451_._8_._peg_._1123, 508451_._8_._peg_._1514, 508451_._8_._peg_._2020, 508451_._8_._peg_._953